One subsystem of modelPP_PH20 (edkerk/pcSecYeastSpecies), a genome-scale metabolic model of Komagataella phaffii GS115: 6212 reactions and 186 genes (part 16 of 31).
The model file names no subsystems; reactions are grouped by the subsystem or pathway that their identifiers have in BiGG, VMH, KEGG or MetaCyc, so a group may be only a fragment of its pathway.

- PAS_chr2-2_0201_folding [Golgi membrane] => G12MT2g_no_2_fwd_complex [cytoplasm]. G12MT2g_no_2_fwd_complex_formation, no gene assigned.
- PAS_chr2-2_0209_peptide [cytoplasm] => PAS_chr2-2_0209_peptide [mitochondrion]. Importing PAS_chr2-2_0209 into m, no gene assigned.
- PAS_chr2-2_0209_subunit [mitochondrion] => PAS_chr2-2_0209_subunit [cytoplasm]. export PAS_chr2-2_0209 subunit from m, no gene assigned.
- PAS_chr2-2_0209_subunit [mitochondrion] => PAS_chr2-2_0209_subunit [cytoplasm]. export PAS_chr2-2_0209 subunit from m, no gene assigned.
- 5 H2O [cytoplasm] + 5 ATP [cytoplasm] + PAS_chr2-2_0220_translocate_3 [cytoplasm] => 5 H+ [cytoplasm] + 5 Phosphate [cytoplasm] + 5 ADP [cytoplasm] + PAS_chr2-2_0220 [endoplasmic reticulum]. PAS_chr2-2_0220_Post_translation_PSTA_sec_BIP_NEFS_complex, no gene assigned.
- H2O [cytoplasm] + PAS_chr2-2_0220_translocate_3 [cytoplasm] => PAS_chr2-2_0220 [endoplasmic reticulum] + PAS_chr2-2_0220_sp [endoplasmic reticulum]. PAS_chr2-2_0220_Signal peptidase, no gene assigned.
- PAS_chr2-2_0220_sp [endoplasmic reticulum] => PAS_chr2-2_0220_sp [cytoplasm]. PAS_chr2-2_0220_export sp to cytosol, no gene assigned.
- 8 Ubiquitin_for_Transfer [cytoplasm] + PAS_chr2-2_0220_OG_M1_misf_G5 [endoplasmic reticulum] => 8 Ubiquitin [cytoplasm] + PAS_chr2-2_0220_OG_M1_misf_G6 [cytoplasm]. PAS_chr2-2_0220_OG_M1_Survaliancecplx formation of misfoled protein_Yos9p_Hrd1p_Hrd3p, no gene assigned.
- PAS_chr2-2_0220_OG_M1_misf_G6 [cytoplasm] => D-Mannose [endoplasmic reticulum] + PAS_chr2-2_0220_misfolding [cytoplasm]. PAS chr2-2 0220 OG M1 ERAD sec Dsk2p Rad23p Png1p Uba1p complex, no gene assigned.
- PAS_chr2-2_0220_OG_M1_COP_coated [endoplasmic reticulum] => PAS_chr2-2_0220_OG_M1_COP_coated [cytoplasm]. PAS_chr2-2_0220_OG_M1_COPII_common_ERGLA_Sec12p_Sar1p_Sec23p_Sec24p_Erv29p COPII formation, no gene assigned.
- H2O [cytoplasm] + GTP [cytoplasm] + PAS_chr2-2_0220_OG_M1_COP_coated [cytoplasm] => H+ [cytoplasm] + Phosphate [cytoplasm] + GDP [cytoplasm] + PAS_chr2-2_0220_OG_M1 [Golgi]. PAS_chr2-2_0220_OG_M1_COPII_common_ERGLA_Ypt1p_Uso1p_Bet3p_Bet5p_Trs20p_Trs23p_Trs31p_Trs33p COPII fusion, no gene assigned.
- PAS_chr2-2_0220_OG_M1_GOG_G1_mature [Golgi] => PAS_chr2-2_0220_folding [cytoplasm]. PAS chr2-2 0220 OG M1 GOG G1 mature transportFromGolgiToOthercompartment, no gene assigned.
- 25 H2O [cytoplasm] + 25 ATP [cytoplasm] + PAS_chr2-2_0230_translocate_3 [cytoplasm] => 25 H+ [cytoplasm] + 25 Phosphate [cytoplasm] + 25 ADP [cytoplasm] + PAS_chr2-2_0230 [endoplasmic reticulum]. PAS_chr2-2_0230_Post_translation_PSTA_sec_BIP_NEFS_complex, no gene assigned.
- H2O [cytoplasm] + PAS_chr2-2_0230_translocate_3 [cytoplasm] => PAS_chr2-2_0230 [endoplasmic reticulum] + PAS_chr2-2_0230_sp [endoplasmic reticulum]. PAS_chr2-2_0230_Signal peptidase, no gene assigned.
- PAS_chr2-2_0230_sp [endoplasmic reticulum] => PAS_chr2-2_0230_sp [cytoplasm]. PAS_chr2-2_0230_export sp to cytosol, no gene assigned.
- 8 Ubiquitin_for_Transfer [cytoplasm] + PAS_chr2-2_0230_OG_M1_M9_misf_G5 [endoplasmic reticulum] => 8 Ubiquitin [cytoplasm] + PAS_chr2-2_0230_OG_M1_M9_misf_G6 [cytoplasm]. PAS chr2-2 0230 OG M1 M9 ERADM sec Sbh1p Sss1p Ssh1p Cdc48p Ubx2p Ufd1p Npl4p complex, no gene assigned.
- PAS_chr2-2_0230_OG_M1_M9_misf_G6 [cytoplasm] => 4 N-Acetyl-D-glucosamine 1-phosphate [cytoplasm] + 15 D-Mannose [endoplasmic reticulum] + PAS_chr2-2_0230_misfolding [cytoplasm]. PAS chr2-2 0230 OG M1 M9 ERAD sec Dsk2p Rad23p Png1p Uba1p complex, no gene assigned.
- PAS_chr2-2_0230_OG_M1_M8_COP_coated [endoplasmic reticulum] => PAS_chr2-2_0230_OG_M1_M8_COP_coated [cytoplasm]. PAS_chr2-2_0230_OG_M1_M8_COPII_common_ERGLA_Sec12p_Sar1p_Sec23p_Sec24p_Erv29p COPII formation, no gene assigned.
- H2O [cytoplasm] + GTP [cytoplasm] + PAS_chr2-2_0230_OG_M1_M8_COP_coated [cytoplasm] => H+ [cytoplasm] + Phosphate [cytoplasm] + GDP [cytoplasm] + PAS_chr2-2_0230_OG_M1_M8 [Golgi]. PAS_chr2-2_0230_OG_M1_M8_COPII_common_ERGLA_Ypt1p_Uso1p_bug1p_Bet3p_Bet5p_Trs20p_Trs23p_Trs31p_Trs33p COPII fusion, no gene assigned.
- 2 H2O [cytoplasm] + 2 GTP [cytoplasm] + PAS_chr2-2_0230_OG_M1_M8_GNG_G4_GOG_G1_mature [Golgi] => 2 H+ [cytoplasm] + 2 Phosphate [cytoplasm] + 2 GDP [cytoplasm] + PAS_chr2-2_0230_OG_M1_M8_GNG_G4_GOG_G1_mature_COPI_G1 [cytoplasm]. PAS chr2-2 0230 OG M1 M8 GNG G4 GOG G1 mature GLER COPI formation Arf1p Gea2p Rer1p Erd2p Cop1p Sec26p Sec27p Sec21p Ret2p Sec28p Ret3p, no gene assigned.
- PAS_chr2-2_0230_OG_M1_M8_GNG_G4_GOG_G1_mature_COPI_G1 [cytoplasm] => PAS_chr2-2_0230_mature [endoplasmic reticulum]. PAS chr2-2 0230 OG M1 M8 GNG G4 GOG G1 mature GLER COPI uncoating and fission Rer1p Ret2p Cop1p Sec27p Sec21p Bet1p, no gene assigned.
- PAS_chr2-2_0230_mature [endoplasmic reticulum] => PAS_chr2-2_0230_folding [endoplasmic reticulum membrane]. PAS_chr2-2_0230_OG_M1_M8_GNG_G4_GOG_G1_mature_GLER3_final demand, no gene assigned.
- PAS_chr2-2_0230_folding [endoplasmic reticulum membrane] => HMGCOAR_no_1_fwd_complex [cytoplasm]. HMGCOAR_no_1_fwd_complex_formation, no gene assigned.
- PAS_chr2-2_0230_folding [endoplasmic reticulum membrane] => HMGCOAR_no_1_rvs_complex [cytoplasm]. HMGCOAR_no_1_rvs_complex_formation, no gene assigned.
- PAS_chr2-2_0235_peptide [cytoplasm] => PAS_chr2-2_0235_peptide [mitochondrion]. Importing PAS_chr2-2_0235 into m, no gene assigned.
- PAS_chr2-2_0235_subunit [mitochondrion] => PAS_chr2-2_0235_subunit [cytoplasm]. export PAS_chr2-2_0235 subunit from m, no gene assigned.
- PAS_chr2-2_0235_subunit [mitochondrion] => PAS_chr2-2_0235_subunit [cytoplasm]. export PAS_chr2-2_0235 subunit from m, no gene assigned.
- PAS_chr2-2_0245_peptide [cytoplasm] => PAS_chr2-2_0245_peptide [mitochondrion]. Importing PAS_chr2-2_0245 into m, no gene assigned.
- PAS_chr2-2_0245_subunit [mitochondrion] => PAS_chr2-2_0245_subunit [cytoplasm]. export PAS_chr2-2_0245 subunit from m, no gene assigned.
- PAS_chr2-2_0245_subunit [mitochondrion] => PAS_chr2-2_0245_subunit [cytoplasm]. export PAS_chr2-2_0245 subunit from m, no gene assigned.
- 7 H2O [cytoplasm] + 7 ATP [cytoplasm] + PAS_chr2-2_0252_translocate_3 [cytoplasm] => 7 H+ [cytoplasm] + 7 Phosphate [cytoplasm] + 7 ADP [cytoplasm] + PAS_chr2-2_0252 [endoplasmic reticulum]. PAS_chr2-2_0252_Post_translation_PSTA_sec_BIP_NEFS_complex, no gene assigned.
- H2O [cytoplasm] + PAS_chr2-2_0252_translocate_3 [cytoplasm] => PAS_chr2-2_0252 [endoplasmic reticulum] + PAS_chr2-2_0252_sp [endoplasmic reticulum]. PAS_chr2-2_0252_Signal peptidase, no gene assigned.
- PAS_chr2-2_0252_sp [endoplasmic reticulum] => PAS_chr2-2_0252_sp [cytoplasm]. PAS_chr2-2_0252_export sp to cytosol, no gene assigned.
- 8 Ubiquitin_for_Transfer [cytoplasm] + PAS_chr2-2_0252_misf_G5 [endoplasmic reticulum] => 8 Ubiquitin [cytoplasm] + PAS_chr2-2_0252_misf_G6 [cytoplasm]. PAS_chr2-2_0252_ERADM_sec_Sbh1p_Sss1p_Ssh1p_Cdc48p_Ubx2p_Ufd1p_Npl4p_complex, no gene assigned.
- PAS_chr2-2_0252_COP_coated [endoplasmic reticulum] => PAS_chr2-2_0252_COP_coated [cytoplasm]. PAS_chr2-2_0252_COPII_common_ERGLA_Sec12p_Sar1p_Sec23p_Sec24p_Erv29p COPII formation, no gene assigned.
- H2O [cytoplasm] + GTP [cytoplasm] + PAS_chr2-2_0252_COP_coated [cytoplasm] => H+ [cytoplasm] + Phosphate [cytoplasm] + GDP [cytoplasm] + PAS_chr2-2_0252 [Golgi]. PAS_chr2-2_0252_COPII_common_ERGLA_Ypt1p_Uso1p_bug1p_Bet3p_Bet5p_Trs20p_Trs23p_Trs31p_Trs33p COPII fusion, no gene assigned.
- 2 H2O [cytoplasm] + 2 GTP [cytoplasm] + PAS_chr2-2_0252_mature [Golgi] => 2 H+ [cytoplasm] + 2 Phosphate [cytoplasm] + 2 GDP [cytoplasm] + PAS_chr2-2_0252_mature_COPI_G1 [cytoplasm]. PAS chr2-2 0252 mature GLER COPI formation Arf1p Gea2p Rer1p Erd2p Cop1p Sec26p Sec27p Sec21p Ret2p Sec28p Ret3p, no gene assigned.
- PAS_chr2-2_0252_mature_COPI_G1 [cytoplasm] => PAS_chr2-2_0252_mature [endoplasmic reticulum]. PAS chr2-2 0252 mature GLER COPI uncoating and fission Rer1p Ret2p Cop1p Sec27p Sec21p Bet1p, no gene assigned.
- PAS_chr2-2_0252_mature [endoplasmic reticulum] => PAS_chr2-2_0252_folding [endoplasmic reticulum membrane]. PAS_chr2-2_0252_mature_GLER3_final demand, no gene assigned.
- PAS_chr2-2_0252_folding [endoplasmic reticulum membrane] => CERASE116_no_1_fwd_complex [cytoplasm]. CERASE116_no_1_fwd_complex_formation, no gene assigned.
- PAS_chr2-2_0252_folding [endoplasmic reticulum membrane] => CERASE118_no_1_fwd_complex [cytoplasm]. CERASE118_no_1_fwd_complex_formation, no gene assigned.
- PAS_chr2-2_0252_folding [endoplasmic reticulum membrane] => CERASE16d4_no_1_fwd_complex [cytoplasm]. CERASE16d4_no_1_fwd_complex_formation, no gene assigned.
- PAS_chr2-2_0252_folding [endoplasmic reticulum membrane] => CERASE18d4_no_1_fwd_complex [cytoplasm]. CERASE18d4_no_1_fwd_complex_formation, no gene assigned.
- PAS_chr2-2_0252_folding [endoplasmic reticulum membrane] => CERASE124_no_1_fwd_complex [cytoplasm]. CERASE124_no_1_fwd_complex_formation, no gene assigned.
- PAS_chr2-2_0252_folding [endoplasmic reticulum membrane] => CERASE126_no_1_fwd_complex [cytoplasm]. CERASE126_no_1_fwd_complex_formation, no gene assigned.
- PAS_chr2-2_0252_folding [endoplasmic reticulum membrane] => CERS124er_no_2_fwd_complex [cytoplasm]. CERS124er_no_2_fwd_complex_formation, no gene assigned.
- PAS_chr2-2_0252_folding [endoplasmic reticulum membrane] => CERS126er_no_2_fwd_complex [cytoplasm]. CERS126er_no_2_fwd_complex_formation, no gene assigned.
- PAS_chr2-2_0252_folding [endoplasmic reticulum membrane] => CERASE124er_no_1_fwd_complex [cytoplasm]. CERASE124er_no_1_fwd_complex_formation, no gene assigned.
- PAS_chr2-2_0252_folding [endoplasmic reticulum membrane] => CERASE126er_no_1_fwd_complex [cytoplasm]. CERASE126er_no_1_fwd_complex_formation, no gene assigned.
- PAS_chr2-2_0252_folding [endoplasmic reticulum membrane] => CERASE224er_no_1_fwd_complex [cytoplasm]. CERASE224er_no_1_fwd_complex_formation, no gene assigned.
- PAS_chr2-2_0252_folding [endoplasmic reticulum membrane] => CERASE226er_no_1_fwd_complex [cytoplasm]. CERASE226er_no_1_fwd_complex_formation, no gene assigned.
- PAS_chr2-2_0252_folding [endoplasmic reticulum membrane] => CERS224er_no_2_fwd_complex [cytoplasm]. CERS224er_no_2_fwd_complex_formation, no gene assigned.
- PAS_chr2-2_0252_folding [endoplasmic reticulum membrane] => CERS226er_no_2_fwd_complex [cytoplasm]. CERS226er_no_2_fwd_complex_formation, no gene assigned.
- PAS_chr2-2_0252_folding [endoplasmic reticulum membrane] => CERASE224_no_1_fwd_complex [cytoplasm]. CERASE224_no_1_fwd_complex_formation, no gene assigned.
- PAS_chr2-2_0252_folding [endoplasmic reticulum membrane] => CERASE226_no_1_fwd_complex [cytoplasm]. CERASE226_no_1_fwd_complex_formation, no gene assigned.
- 2 H2O [cytoplasm] + 2 ATP [cytoplasm] + PAS_chr2-2_0266_translocate_3 [cytoplasm] => 2 H+ [cytoplasm] + 2 Phosphate [cytoplasm] + 2 ADP [cytoplasm] + PAS_chr2-2_0266 [endoplasmic reticulum]. PAS_chr2-2_0266_Post_translation_PSTA_sec_BIP_NEFS_complex, no gene assigned.
- H2O [cytoplasm] + PAS_chr2-2_0266_translocate_3 [cytoplasm] => PAS_chr2-2_0266 [endoplasmic reticulum] + PAS_chr2-2_0266_sp [endoplasmic reticulum]. PAS_chr2-2_0266_Signal peptidase, no gene assigned.
- PAS_chr2-2_0266_sp [endoplasmic reticulum] => PAS_chr2-2_0266_sp [cytoplasm]. PAS_chr2-2_0266_export sp to cytosol, no gene assigned.
- 8 Ubiquitin_for_Transfer [cytoplasm] + PAS_chr2-2_0266_misf_G5 [endoplasmic reticulum] => 8 Ubiquitin [cytoplasm] + PAS_chr2-2_0266_misf_G6 [cytoplasm]. PAS_chr2-2_0266_Survaliancecplx formation of misfoled protein_Yos9p_Hrd1p_Hrd3p, no gene assigned.
- PAS_chr2-2_0266_COP_coated [endoplasmic reticulum] => PAS_chr2-2_0266_COP_coated [cytoplasm]. PAS_chr2-2_0266_COPII_common_ERGLA_Sec12p_Sar1p_Sec23p_Sec24p_Erv29p COPII formation, no gene assigned.
- H2O [cytoplasm] + GTP [cytoplasm] + PAS_chr2-2_0266_COP_coated [cytoplasm] => H+ [cytoplasm] + Phosphate [cytoplasm] + GDP [cytoplasm] + PAS_chr2-2_0266 [Golgi]. PAS_chr2-2_0266_COPII_common_ERGLA_Ypt1p_Uso1p_bug1p_Bet3p_Bet5p_Trs20p_Trs23p_Trs31p_Trs33p COPII fusion, no gene assigned.
- PAS_chr2-2_0266_mature [Golgi] => PAS_chr2-2_0266_folding [mitochondrion]. PAS chr2-2 0266 mature transportFromGolgiToOthercompartment, no gene assigned.
- PAS_chr2-2_0272_peptide [cytoplasm] => PAS_chr2-2_0272_peptide [peroxisome]. Importing PAS_chr2-2_0272 into p, no gene assigned.
- PAS_chr2-2_0272_subunit [peroxisome] => PAS_chr2-2_0272_subunit [cytoplasm]. export PAS_chr2-2_0272 subunit from p, no gene assigned.
- PAS_chr2-2_0272_subunit [peroxisome] => PAS_chr2-2_0272_subunit [cytoplasm]. export PAS_chr2-2_0272 subunit from p, no gene assigned.
- PAS_chr2-2_0276_peptide [cytoplasm] => PAS_chr2-2_0276_peptide [vacuolar membrane]. Importing PAS_chr2-2_0276 into vm, no gene assigned.
- PAS_chr2-2_0276_subunit [vacuolar membrane] => PAS_chr2-2_0276_subunit [cytoplasm]. export PAS_chr2-2_0276 subunit from vm, no gene assigned.
- PAS_chr2-2_0276_subunit [vacuolar membrane] => PAS_chr2-2_0276_subunit [cytoplasm]. export PAS_chr2-2_0276 subunit from vm, no gene assigned.
- PAS_chr2-2_0278_peptide [cytoplasm] => PAS_chr2-2_0278_peptide [mitochondrion]. Importing PAS_chr2-2_0278 into m, no gene assigned.
- PAS_chr2-2_0278_subunit [mitochondrion] => PAS_chr2-2_0278_subunit [cytoplasm]. export PAS_chr2-2_0278 subunit from m, no gene assigned.
- PAS_chr2-2_0278_subunit [mitochondrion] => PAS_chr2-2_0278_subunit [cytoplasm]. export PAS_chr2-2_0278 subunit from m, no gene assigned.
- PAS_chr2-2_0279_peptide [cytoplasm] => PAS_chr2-2_0279_peptide [peroxisome]. Importing PAS_chr2-2_0279 into p, no gene assigned.
- PAS_chr2-2_0279_subunit [peroxisome] => PAS_chr2-2_0279_subunit [cytoplasm]. export PAS_chr2-2_0279 subunit from p, no gene assigned.
- PAS_chr2-2_0279_subunit [peroxisome] => PAS_chr2-2_0279_subunit [cytoplasm]. export PAS_chr2-2_0279 subunit from p, no gene assigned.
- PAS_chr2-2_0283_peptide [cytoplasm] => PAS_chr2-2_0283_peptide [mitochondrion]. Importing PAS_chr2-2_0283 into m, no gene assigned.
- PAS_chr2-2_0283_subunit [mitochondrion] => PAS_chr2-2_0283_subunit [cytoplasm]. export PAS_chr2-2_0283 subunit from m, no gene assigned.
- PAS_chr2-2_0283_subunit [mitochondrion] => PAS_chr2-2_0283_subunit [cytoplasm]. export PAS_chr2-2_0283 subunit from m, no gene assigned.
- 19 H2O [cytoplasm] + 19 ATP [cytoplasm] + PAS_chr2-2_0286_translocate_3 [cytoplasm] => 19 H+ [cytoplasm] + 19 Phosphate [cytoplasm] + 19 ADP [cytoplasm] + PAS_chr2-2_0286 [endoplasmic reticulum]. PAS_chr2-2_0286_Post_translation_PSTA_sec_BIP_NEFS_complex, no gene assigned.
- H2O [cytoplasm] + PAS_chr2-2_0286_translocate_3 [cytoplasm] => PAS_chr2-2_0286 [endoplasmic reticulum] + PAS_chr2-2_0286_sp [endoplasmic reticulum]. PAS_chr2-2_0286_Signal peptidase, no gene assigned.
- PAS_chr2-2_0286_sp [endoplasmic reticulum] => PAS_chr2-2_0286_sp [cytoplasm]. PAS_chr2-2_0286_export sp to cytosol, no gene assigned.
- 8 Ubiquitin_for_Transfer [cytoplasm] + PAS_chr2-2_0286_M9_misf_G5 [endoplasmic reticulum] => 8 Ubiquitin [cytoplasm] + PAS_chr2-2_0286_M9_misf_G6 [cytoplasm]. PAS_chr2-2_0286_M9_Survaliancecplx formation of misfoled protein_Yos9p_Hrd1p_Hrd3p, no gene assigned.
- PAS_chr2-2_0286_M9_misf_G6 [cytoplasm] => 2 N-Acetyl-D-glucosamine 1-phosphate [cytoplasm] + 7 D-Mannose [endoplasmic reticulum] + PAS_chr2-2_0286_misfolding [cytoplasm]. PAS chr2-2 0286 M9 ERAD sec Dsk2p Rad23p Png1p Uba1p complex, no gene assigned.
- PAS_chr2-2_0286_M8_COP_coated [endoplasmic reticulum] => PAS_chr2-2_0286_M8_COP_coated [cytoplasm]. PAS_chr2-2_0286_M8_COPII_common_ERGLA_Sec12p_Sar1p_Sec23p_Sec24p_Erv29p COPII formation, no gene assigned.
- H2O [cytoplasm] + GTP [cytoplasm] + PAS_chr2-2_0286_M8_COP_coated [cytoplasm] => H+ [cytoplasm] + Phosphate [cytoplasm] + GDP [cytoplasm] + PAS_chr2-2_0286_M8 [Golgi]. PAS_chr2-2_0286_M8_COPII_common_ERGLA_Ypt1p_Uso1p_Bet3p_Bet5p_Trs20p_Trs23p_Trs31p_Trs33p COPII fusion, no gene assigned.
- 2 H2O [cytoplasm] + 2 GTP [cytoplasm] + PAS_chr2-2_0286_M8_GNG_G4_mature [Golgi] => 2 H+ [cytoplasm] + 2 Phosphate [cytoplasm] + 2 GDP [cytoplasm] + PAS_chr2-2_0286_M8_GNG_G4_mature_COPI_G1 [cytoplasm]. PAS chr2-2 0286 M8 GNG G4 mature GLER COPI formation Arf1p Gea2p Rer1p Erd2p Cop1p Sec26p Sec27p Sec21p Ret2p Sec28p Ret3p, no gene assigned.
- PAS_chr2-2_0286_M8_GNG_G4_mature_COPI_G1 [cytoplasm] => PAS_chr2-2_0286_mature [endoplasmic reticulum]. PAS chr2-2 0286 M8 GNG G4 mature GLER COPI uncoating and fission Rer1p Ret2p Cop1p Sec27p Sec21p Bet1p, no gene assigned.
- 7 H2O [cytoplasm] + 7 ATP [cytoplasm] + PAS_chr2-2_0290_translocate_3 [cytoplasm] => 7 H+ [cytoplasm] + 7 Phosphate [cytoplasm] + 7 ADP [cytoplasm] + PAS_chr2-2_0290 [endoplasmic reticulum]. PAS_chr2-2_0290_Post_translation_PSTA_sec_BIP_NEFS_complex, no gene assigned.
- H2O [cytoplasm] + PAS_chr2-2_0290_translocate_3 [cytoplasm] => PAS_chr2-2_0290 [endoplasmic reticulum] + PAS_chr2-2_0290_sp [endoplasmic reticulum]. PAS_chr2-2_0290_Signal peptidase, no gene assigned.
- PAS_chr2-2_0290_sp [endoplasmic reticulum] => PAS_chr2-2_0290_sp [cytoplasm]. PAS_chr2-2_0290_export sp to cytosol, no gene assigned.
- 8 Ubiquitin_for_Transfer [cytoplasm] + PAS_chr2-2_0290_M9_misf_G5 [endoplasmic reticulum] => 8 Ubiquitin [cytoplasm] + PAS_chr2-2_0290_M9_misf_G6 [cytoplasm]. PAS_chr2-2_0290_M9_Survaliancecplx formation of misfoled protein_Yos9p_Hrd1p_Hrd3p, no gene assigned.
- PAS_chr2-2_0290_M9_misf_G6 [cytoplasm] => 2 N-Acetyl-D-glucosamine 1-phosphate [cytoplasm] + 7 D-Mannose [endoplasmic reticulum] + PAS_chr2-2_0290_misfolding [cytoplasm]. PAS chr2-2 0290 M9 ERAD sec Dsk2p Rad23p Png1p Uba1p complex, no gene assigned.
- PAS_chr2-2_0290_M8_COP_coated [endoplasmic reticulum] => PAS_chr2-2_0290_M8_COP_coated [cytoplasm]. PAS_chr2-2_0290_M8_COPII_common_ERGLA_Sec12p_Sar1p_Sec23p_Sec24p_Erv29p COPII formation, no gene assigned.
- H2O [cytoplasm] + GTP [cytoplasm] + PAS_chr2-2_0290_M8_COP_coated [cytoplasm] => H+ [cytoplasm] + Phosphate [cytoplasm] + GDP [cytoplasm] + PAS_chr2-2_0290_M8 [Golgi]. PAS_chr2-2_0290_M8_COPII_common_ERGLA_Ypt1p_Uso1p_Bet3p_Bet5p_Trs20p_Trs23p_Trs31p_Trs33p COPII fusion, no gene assigned.
- 2 H2O [cytoplasm] + 2 GTP [cytoplasm] + PAS_chr2-2_0290_M8_GNG_G4_mature [Golgi] => 2 H+ [cytoplasm] + 2 Phosphate [cytoplasm] + 2 GDP [cytoplasm] + PAS_chr2-2_0290_M8_GNG_G4_mature_COPI_G1 [cytoplasm]. PAS chr2-2 0290 M8 GNG G4 mature GLER COPI formation Arf1p Gea2p Rer1p Erd2p Cop1p Sec26p Sec27p Sec21p Ret2p Sec28p Ret3p, no gene assigned.
- PAS_chr2-2_0290_M8_GNG_G4_mature_COPI_G1 [cytoplasm] => PAS_chr2-2_0290_mature [endoplasmic reticulum]. PAS chr2-2 0290 M8 GNG G4 mature GLER COPI uncoating and fission Rer1p Ret2p Cop1p Sec27p Sec21p Bet1p, no gene assigned.
- PAS_chr2-2_0290_mature [endoplasmic reticulum] => PAS_chr2-2_0290_folding [endoplasmic reticulum membrane]. PAS_chr2-2_0290_M8_GNG_G4_mature_GLER3_final demand, no gene assigned.
- PAS_chr2-2_0293_folding [cell envelope] + PAS_chr2-2_0290_folding [endoplasmic reticulum membrane] => FICYTCS_no_1_fwd_complex [cytoplasm]. FICYTCS_no_1_fwd_complex_formation, no gene assigned.
- 7 H2O [cytoplasm] + 7 ATP [cytoplasm] + PAS_chr2-2_0293_translocate_3 [cytoplasm] => 7 H+ [cytoplasm] + 7 Phosphate [cytoplasm] + 7 ADP [cytoplasm] + PAS_chr2-2_0293 [endoplasmic reticulum]. PAS_chr2-2_0293_Post_translation_PSTA_sec_BIP_NEFS_complex, no gene assigned.
- H2O [cytoplasm] + PAS_chr2-2_0293_translocate_3 [cytoplasm] => PAS_chr2-2_0293 [endoplasmic reticulum] + PAS_chr2-2_0293_sp [endoplasmic reticulum]. PAS_chr2-2_0293_Signal peptidase, no gene assigned.
- PAS_chr2-2_0293_sp [endoplasmic reticulum] => PAS_chr2-2_0293_sp [cytoplasm]. PAS_chr2-2_0293_export sp to cytosol, no gene assigned.
- 8 Ubiquitin_for_Transfer [cytoplasm] + PAS_chr2-2_0293_OG_M1_misf_G5 [endoplasmic reticulum] => 8 Ubiquitin [cytoplasm] + PAS_chr2-2_0293_OG_M1_misf_G6 [cytoplasm]. PAS_chr2-2_0293_OG_M1_Survaliancecplx formation of misfoled protein_Yos9p_Hrd1p_Hrd3p, no gene assigned.
- PAS_chr2-2_0293_OG_M1_misf_G6 [cytoplasm] => D-Mannose [endoplasmic reticulum] + PAS_chr2-2_0293_misfolding [cytoplasm]. PAS chr2-2 0293 OG M1 ERAD sec Dsk2p Rad23p Png1p Uba1p complex, no gene assigned.
- PAS_chr2-2_0293_OG_M1_COP_coated [endoplasmic reticulum] => PAS_chr2-2_0293_OG_M1_COP_coated [cytoplasm]. PAS_chr2-2_0293_OG_M1_COPII_common_ERGLA_Sec12p_Sar1p_Sec23p_Sec24p_Erv29p COPII formation, no gene assigned.
- H2O [cytoplasm] + GTP [cytoplasm] + PAS_chr2-2_0293_OG_M1_COP_coated [cytoplasm] => H+ [cytoplasm] + Phosphate [cytoplasm] + GDP [cytoplasm] + PAS_chr2-2_0293_OG_M1 [Golgi]. PAS_chr2-2_0293_OG_M1_COPII_common_ERGLA_Ypt1p_Uso1p_Bet3p_Bet5p_Trs20p_Trs23p_Trs31p_Trs33p COPII fusion, no gene assigned.
- H2O [cytoplasm] + GTP [cytoplasm] + PAS_chr2-2_0293_OG_M1_GOG_G1_mature [Golgi] => H+ [cytoplasm] + Phosphate [cytoplasm] + GDP [cytoplasm] + PAS_chr2-2_0293_folding [cell envelope]. PAS chr2-2 0293 OG M1 GOG G1 mature LDSV Arf1p Sec3p Sec5p Sec6p Sec8p Sec10p Sec15p Exo70p Exo84p Sec4p Chc1p Clc1p, no gene assigned.
- PAS_chr2-2_0294_peptide [cytoplasm] => PAS_chr2-2_0294_peptide [mitochondrion]. Importing PAS_chr2-2_0294 into m, no gene assigned.
- PAS_chr2-2_0294_subunit [mitochondrion] => PAS_chr2-2_0294_subunit [cytoplasm]. export PAS_chr2-2_0294 subunit from m, no gene assigned.
- PAS_chr2-2_0294_subunit [mitochondrion] => PAS_chr2-2_0294_subunit [cytoplasm]. export PAS_chr2-2_0294 subunit from m, no gene assigned.
- PAS_chr2-2_0303_peptide [cytoplasm] => PAS_chr2-2_0303_peptide [mitochondrion]. Importing PAS_chr2-2_0303 into m, no gene assigned.
- PAS_chr2-2_0303_subunit [mitochondrion] => PAS_chr2-2_0303_subunit [cytoplasm]. export PAS_chr2-2_0303 subunit from m, no gene assigned.
- PAS_chr2-2_0303_subunit [mitochondrion] => PAS_chr2-2_0303_subunit [cytoplasm]. export PAS_chr2-2_0303 subunit from m, no gene assigned.
- 9 H2O [cytoplasm] + 9 ATP [cytoplasm] + PAS_chr2-2_0330_translocate_3 [cytoplasm] => 9 H+ [cytoplasm] + 9 Phosphate [cytoplasm] + 9 ADP [cytoplasm] + PAS_chr2-2_0330 [endoplasmic reticulum]. PAS_chr2-2_0330_Post_translation_PSTA_sec_BIP_NEFS_complex, no gene assigned.
- H2O [cytoplasm] + PAS_chr2-2_0330_translocate_3 [cytoplasm] => PAS_chr2-2_0330 [endoplasmic reticulum] + PAS_chr2-2_0330_sp [endoplasmic reticulum]. PAS_chr2-2_0330_Signal peptidase, no gene assigned.
- PAS_chr2-2_0330_sp [endoplasmic reticulum] => PAS_chr2-2_0330_sp [cytoplasm]. PAS_chr2-2_0330_export sp to cytosol, no gene assigned.
- 8 Ubiquitin_for_Transfer [cytoplasm] + PAS_chr2-2_0330_M9_misf_G5 [endoplasmic reticulum] => 8 Ubiquitin [cytoplasm] + PAS_chr2-2_0330_M9_misf_G6 [cytoplasm]. PAS chr2-2 0330 M9 ERADM sec Sbh1p Sss1p Ssh1p Cdc48p Ubx2p Ufd1p Npl4p complex, no gene assigned.
- PAS_chr2-2_0330_M9_misf_G6 [cytoplasm] => 2 N-Acetyl-D-glucosamine 1-phosphate [cytoplasm] + 7 D-Mannose [endoplasmic reticulum] + PAS_chr2-2_0330_misfolding [cytoplasm]. PAS chr2-2 0330 M9 ERAD sec Dsk2p Rad23p Png1p Uba1p complex, no gene assigned.
- PAS_chr2-2_0330_M8_COP_coated [endoplasmic reticulum] => PAS_chr2-2_0330_M8_COP_coated [cytoplasm]. PAS_chr2-2_0330_M8_COPII_common_ERGLA_Sec12p_Sar1p_Sec23p_Sec24p_Erv29p COPII formation, no gene assigned.
- H2O [cytoplasm] + GTP [cytoplasm] + PAS_chr2-2_0330_M8_COP_coated [cytoplasm] => H+ [cytoplasm] + Phosphate [cytoplasm] + GDP [cytoplasm] + PAS_chr2-2_0330_M8 [Golgi]. PAS_chr2-2_0330_M8_COPII_common_ERGLA_Ypt1p_Uso1p_bug1p_Bet3p_Bet5p_Trs20p_Trs23p_Trs31p_Trs33p COPII fusion, no gene assigned.
- 2 H2O [cytoplasm] + 2 GTP [cytoplasm] + PAS_chr2-2_0330_M8_GNG_G4_mature [Golgi] => 2 H+ [cytoplasm] + 2 Phosphate [cytoplasm] + 2 GDP [cytoplasm] + PAS_chr2-2_0330_M8_GNG_G4_mature_COPI_G1 [cytoplasm]. PAS chr2-2 0330 M8 GNG G4 mature GLER COPI formation Arf1p Gea2p Rer1p Erd2p Cop1p Sec26p Sec27p Sec21p Ret2p Sec28p Ret3p, no gene assigned.
- PAS_chr2-2_0330_M8_GNG_G4_mature_COPI_G1 [cytoplasm] => PAS_chr2-2_0330_mature [endoplasmic reticulum]. PAS chr2-2 0330 M8 GNG G4 mature GLER COPI uncoating and fission Rer1p Ret2p Cop1p Sec27p Sec21p Bet1p, no gene assigned.
- PAS_chr2-2_0330_mature [endoplasmic reticulum] => PAS_chr2-2_0330_folding [endoplasmic reticulum membrane]. PAS_chr2-2_0330_M8_GNG_G4_mature_GLER3_final demand, no gene assigned.
- PAS_chr2-2_0330_folding [endoplasmic reticulum membrane] => IPCS116_PP_no_1_fwd_complex [cytoplasm]. IPCS116_PP_no_1_fwd_complex_formation, no gene assigned.
- PAS_chr2-2_0330_folding [endoplasmic reticulum membrane] => IPCS118_PP_no_1_fwd_complex [cytoplasm]. IPCS118_PP_no_1_fwd_complex_formation, no gene assigned.
- PAS_chr2-2_0330_folding [endoplasmic reticulum membrane] => IPCS424_PP_no_1_fwd_complex [cytoplasm]. IPCS424_PP_no_1_fwd_complex_formation, no gene assigned.
- PAS_chr2-2_0330_folding [endoplasmic reticulum membrane] => IPCS426_PP_no_1_fwd_complex [cytoplasm]. IPCS426_PP_no_1_fwd_complex_formation, no gene assigned.
- PAS_chr2-2_0330_folding [endoplasmic reticulum membrane] => IPCS124_PP_no_1_fwd_complex [cytoplasm]. IPCS124_PP_no_1_fwd_complex_formation, no gene assigned.
- PAS_chr2-2_0330_folding [endoplasmic reticulum membrane] => IPCS126_PP_no_1_fwd_complex [cytoplasm]. IPCS126_PP_no_1_fwd_complex_formation, no gene assigned.
- PAS_chr2-2_0330_folding [endoplasmic reticulum membrane] => IPCS224_PP_no_1_fwd_complex [cytoplasm]. IPCS224_PP_no_1_fwd_complex_formation, no gene assigned.
- PAS_chr2-2_0330_folding [endoplasmic reticulum membrane] => IPCS226_PP_no_1_fwd_complex [cytoplasm]. IPCS226_PP_no_1_fwd_complex_formation, no gene assigned.
- PAS_chr2-2_0330_folding [endoplasmic reticulum membrane] => IPCS324_PP_no_1_fwd_complex [cytoplasm]. IPCS324_PP_no_1_fwd_complex_formation, no gene assigned.
- PAS_chr2-2_0330_folding [endoplasmic reticulum membrane] => IPCS326_PP_no_1_fwd_complex [cytoplasm]. IPCS326_PP_no_1_fwd_complex_formation, no gene assigned.
- PAS_chr2-2_0338_peptide [cytoplasm] => PAS_chr2-2_0338_peptide [peroxisome]. Importing PAS_chr2-2_0338 into p, no gene assigned.
- PAS_chr2-2_0338_subunit [peroxisome] => PAS_chr2-2_0338_subunit [cytoplasm]. export PAS_chr2-2_0338 subunit from p, no gene assigned.
- PAS_chr2-2_0338_subunit [peroxisome] => PAS_chr2-2_0338_subunit [cytoplasm]. export PAS_chr2-2_0338 subunit from p, no gene assigned.
- PAS_chr2-2_0343_peptide [cytoplasm] => PAS_chr2-2_0343_peptide [vacuolar membrane]. Importing PAS_chr2-2_0343 into vm, no gene assigned.
- PAS_chr2-2_0343_subunit [vacuolar membrane] => PAS_chr2-2_0343_subunit [cytoplasm]. export PAS_chr2-2_0343 subunit from vm, no gene assigned.
- PAS_chr2-2_0343_subunit [vacuolar membrane] => PAS_chr2-2_0343_subunit [cytoplasm]. export PAS_chr2-2_0343 subunit from vm, no gene assigned.
- PAS_chr2-2_0346_translocate_2 [cytoplasm] => PAS_chr2-2_0346 [endoplasmic reticulum]. PAS_chr2-2_0346_Post_translation_PSTB_sec_Get1_Get2_complex, no gene assigned.
- 8 Ubiquitin_for_Transfer [cytoplasm] + PAS_chr2-2_0346_GPI_G6_misf_G5 [endoplasmic reticulum] => 8 Ubiquitin [cytoplasm] + PAS_chr2-2_0346_GPI_G6_misf_G6 [cytoplasm]. PAS chr2-2 0346 GPI G6 ERADM sec Sbh1p Sss1p Ssh1p Cdc48p Ubx2p Ufd1p Npl4p complex, no gene assigned.
- PAS_chr2-2_0346_GPI_G6_GPI_G1_COP [endoplasmic reticulum] => PAS_chr2-2_0346_GPI_G6_GPI_G2_COP [cytoplasm]. PAS_chr2-2_0346_GPI_G6_COPII_GPI_ERGLB_Sec13p_Sec31p_Sec16p_Sed4p_Sec5p_Sec17p COPII formation, no gene assigned.
- H2O [cytoplasm] + GTP [cytoplasm] + PAS_chr2-2_0346_GPI_G6_GPI_G2_COP [cytoplasm] => H+ [cytoplasm] + Phosphate [cytoplasm] + GDP [cytoplasm] + PAS_chr2-2_0346_GPI_G6 [Golgi]. PAS_chr2-2_0346_GPI_G6_COPII_GPI_ERGLB_Ypt1p_Uso1p_Bet3p_Bet5p_Trs20p_Trs23p_Trs31p_Trs33p_complex COPII fusion, no gene assigned.
- 2 H2O [cytoplasm] + 2 GTP [cytoplasm] + PAS_chr2-2_0346_GPI_G6_mature [Golgi] => 2 H+ [cytoplasm] + 2 Phosphate [cytoplasm] + 2 GDP [cytoplasm] + PAS_chr2-2_0346_GPI_G6_mature_COPI_G1 [cytoplasm]. PAS chr2-2 0346 GPI G6 mature GLER COPI formation Arf1p Gea2p Rer1p Erd2p Cop1p Sec26p Sec27p Sec21p Ret2p Sec28p Ret3p, no gene assigned.
- PAS_chr2-2_0346_GPI_G6_mature_COPI_G1 [cytoplasm] => PAS_chr2-2_0346_mature [endoplasmic reticulum]. PAS chr2-2 0346 GPI G6 mature GLER COPI uncoating and fission Rer1p Ret2p Cop1p Sec27p Sec21p Bet1p, no gene assigned.
- PAS_chr2-2_0346_mature [endoplasmic reticulum] => PAS_chr2-2_0346_folding [endoplasmic reticulum membrane]. PAS_chr2-2_0346_GPI_G6_mature_GLER3_final demand, no gene assigned.
- PAS_chr2-2_0349_peptide [cytoplasm] => PAS_chr2-2_0349_peptide [nucleus]. Importing PAS_chr2-2_0349 into n, no gene assigned.
- PAS_chr2-2_0349_subunit [nucleus] => PAS_chr2-2_0349_subunit [cytoplasm]. export PAS_chr2-2_0349 subunit from n, no gene assigned.
- PAS_chr2-2_0349_subunit [nucleus] => PAS_chr2-2_0349_subunit [cytoplasm]. export PAS_chr2-2_0349 subunit from n, no gene assigned.
- 7 H2O [cytoplasm] + 7 ATP [cytoplasm] + PAS_chr2-2_0355_translocate_3 [cytoplasm] => 7 H+ [cytoplasm] + 7 Phosphate [cytoplasm] + 7 ADP [cytoplasm] + PAS_chr2-2_0355 [endoplasmic reticulum]. PAS_chr2-2_0355_Post_translation_PSTA_sec_BIP_NEFS_complex, no gene assigned.
- H2O [cytoplasm] + PAS_chr2-2_0355_translocate_3 [cytoplasm] => PAS_chr2-2_0355 [endoplasmic reticulum] + PAS_chr2-2_0355_sp [endoplasmic reticulum]. PAS_chr2-2_0355_Signal peptidase, no gene assigned.
- PAS_chr2-2_0355_sp [endoplasmic reticulum] => PAS_chr2-2_0355_sp [cytoplasm]. PAS_chr2-2_0355_export sp to cytosol, no gene assigned.
- 8 Ubiquitin_for_Transfer [cytoplasm] + PAS_chr2-2_0355_misf_G5 [endoplasmic reticulum] => 8 Ubiquitin [cytoplasm] + PAS_chr2-2_0355_misf_G6 [cytoplasm]. PAS_chr2-2_0355_Survaliancecplx formation of misfoled protein_Yos9p_Hrd1p_Hrd3p, no gene assigned.
- PAS_chr2-2_0355_COP_coated [endoplasmic reticulum] => PAS_chr2-2_0355_COP_coated [cytoplasm]. PAS_chr2-2_0355_COPII_common_ERGLA_Sec12p_Sar1p_Sec23p_Sec24p_Erv29p COPII formation, no gene assigned.
- H2O [cytoplasm] + GTP [cytoplasm] + PAS_chr2-2_0355_COP_coated [cytoplasm] => H+ [cytoplasm] + Phosphate [cytoplasm] + GDP [cytoplasm] + PAS_chr2-2_0355 [Golgi]. PAS_chr2-2_0355_COPII_common_ERGLA_Ypt1p_Uso1p_bug1p_Bet3p_Bet5p_Trs20p_Trs23p_Trs31p_Trs33p COPII fusion, no gene assigned.
- PAS_chr2-2_0355_mature [Golgi] => PAS_chr2-2_0355_folding [mitochondrion]. PAS chr2-2 0355 mature transportFromGolgiToOthercompartment, no gene assigned.
- PAS_chr2-2_0355_folding [mitochondrion] => CRNCARtm_no_1_fwd_complex [cytoplasm]. CRNCARtm_no_1_fwd_complex_formation, no gene assigned.
- PAS_chr2-2_0355_folding [mitochondrion] => CSNATm_no_2_fwd_complex [cytoplasm]. CSNATm_no_2_fwd_complex_formation, no gene assigned.
- PAS_chr2-2_0355_folding [mitochondrion] => CSNATm_no_2_rvs_complex [cytoplasm]. CSNATm_no_2_rvs_complex_formation, no gene assigned.
- 10 H2O [cytoplasm] + 10 ATP [cytoplasm] + PAS_chr2-2_0357_translocate_3 [cytoplasm] => 10 H+ [cytoplasm] + 10 Phosphate [cytoplasm] + 10 ADP [cytoplasm] + PAS_chr2-2_0357 [endoplasmic reticulum]. PAS_chr2-2_0357_Post_translation_PSTA_sec_BIP_NEFS_complex, no gene assigned.
- H2O [cytoplasm] + PAS_chr2-2_0357_translocate_3 [cytoplasm] => PAS_chr2-2_0357 [endoplasmic reticulum] + PAS_chr2-2_0357_sp [endoplasmic reticulum]. PAS_chr2-2_0357_Signal peptidase, no gene assigned.
- PAS_chr2-2_0357_sp [endoplasmic reticulum] => PAS_chr2-2_0357_sp [cytoplasm]. PAS_chr2-2_0357_export sp to cytosol, no gene assigned.
- 8 Ubiquitin_for_Transfer [cytoplasm] + PAS_chr2-2_0357_misf_G5 [endoplasmic reticulum] => 8 Ubiquitin [cytoplasm] + PAS_chr2-2_0357_misf_G6 [cytoplasm]. PAS_chr2-2_0357_ERADM_sec_Sbh1p_Sss1p_Ssh1p_Cdc48p_Ubx2p_Ufd1p_Npl4p_complex, no gene assigned.
- PAS_chr2-2_0357_COP_coated [endoplasmic reticulum] => PAS_chr2-2_0357_COP_coated [cytoplasm]. PAS_chr2-2_0357_COPII_common_ERGLA_Sec12p_Sar1p_Sec23p_Sec24p_Erv29p COPII formation, no gene assigned.
- H2O [cytoplasm] + GTP [cytoplasm] + PAS_chr2-2_0357_COP_coated [cytoplasm] => H+ [cytoplasm] + Phosphate [cytoplasm] + GDP [cytoplasm] + PAS_chr2-2_0357 [Golgi]. PAS_chr2-2_0357_COPII_common_ERGLA_Ypt1p_Uso1p_bug1p_Bet3p_Bet5p_Trs20p_Trs23p_Trs31p_Trs33p COPII fusion, no gene assigned.
- 2 H2O [cytoplasm] + 2 GTP [cytoplasm] + PAS_chr2-2_0357_mature [Golgi] => 2 H+ [cytoplasm] + 2 Phosphate [cytoplasm] + 2 GDP [cytoplasm] + PAS_chr2-2_0357_mature_COPI_G1 [cytoplasm]. PAS chr2-2 0357 mature GLER COPI formation Arf1p Gea2p Rer1p Erd2p Cop1p Sec26p Sec27p Sec21p Ret2p Sec28p Ret3p, no gene assigned.
- PAS_chr2-2_0357_mature_COPI_G1 [cytoplasm] => PAS_chr2-2_0357_mature [endoplasmic reticulum]. PAS chr2-2 0357 mature GLER COPI uncoating and fission Rer1p Ret2p Cop1p Sec27p Sec21p Bet1p, no gene assigned.
- PAS_chr2-2_0357_mature [endoplasmic reticulum] => PAS_chr2-2_0357_folding [endoplasmic reticulum membrane]. PAS_chr2-2_0357_mature_GLER3_final demand, no gene assigned.
- PAS_chr2-2_0357_folding [endoplasmic reticulum membrane] => DAGCPT_PP_no_1_fwd_complex [cytoplasm]. DAGCPT_PP_no_1_fwd_complex_formation, no gene assigned.
- PAS_chr2-2_0357_folding [endoplasmic reticulum membrane] => ETHAPT_PP_no_1_fwd_complex [cytoplasm]. ETHAPT_PP_no_1_fwd_complex_formation, no gene assigned.
- PAS_chr2-2_0357_folding [endoplasmic reticulum membrane] => ETHAPT_PP_no_1_rvs_complex [cytoplasm]. ETHAPT_PP_no_1_rvs_complex_formation, no gene assigned.
- PAS_chr2-2_0366_peptide [cytoplasm] => PAS_chr2-2_0366_peptide [mitochondrion]. Importing PAS_chr2-2_0366 into m, no gene assigned.
- PAS_chr2-2_0366_subunit [mitochondrion] => PAS_chr2-2_0366_subunit [cytoplasm]. export PAS_chr2-2_0366 subunit from m, no gene assigned.
- PAS_chr2-2_0366_subunit [mitochondrion] => PAS_chr2-2_0366_subunit [cytoplasm]. export PAS_chr2-2_0366 subunit from m, no gene assigned.
- PAS_chr2-2_0380_peptide [cytoplasm] => PAS_chr2-2_0380_peptide [mitochondrion]. Importing PAS_chr2-2_0380 into m, no gene assigned.
- PAS_chr2-2_0380_subunit [mitochondrion] => PAS_chr2-2_0380_subunit [cytoplasm]. export PAS_chr2-2_0380 subunit from m, no gene assigned.
- PAS_chr2-2_0380_subunit [mitochondrion] => PAS_chr2-2_0380_subunit [cytoplasm]. export PAS_chr2-2_0380 subunit from m, no gene assigned.
- PAS_chr2-2_0387_peptide [cytoplasm] => PAS_chr2-2_0387_peptide [nucleus]. Importing PAS_chr2-2_0387 into n, no gene assigned.
- PAS_chr2-2_0387_subunit [nucleus] => PAS_chr2-2_0387_subunit [cytoplasm]. export PAS_chr2-2_0387 subunit from n, no gene assigned.
- PAS_chr2-2_0387_subunit [nucleus] => PAS_chr2-2_0387_subunit [cytoplasm]. export PAS_chr2-2_0387 subunit from n, no gene assigned.
- 12 H2O [cytoplasm] + 12 ATP [cytoplasm] + PAS_chr2-2_0391_translocate_3 [cytoplasm] => 12 H+ [cytoplasm] + 12 Phosphate [cytoplasm] + 12 ADP [cytoplasm] + PAS_chr2-2_0391 [endoplasmic reticulum]. PAS_chr2-2_0391_Post_translation_PSTA_sec_BIP_NEFS_complex, no gene assigned.
- H2O [cytoplasm] + PAS_chr2-2_0391_translocate_3 [cytoplasm] => PAS_chr2-2_0391 [endoplasmic reticulum] + PAS_chr2-2_0391_sp [endoplasmic reticulum]. PAS_chr2-2_0391_Signal peptidase, no gene assigned.
- PAS_chr2-2_0391_sp [endoplasmic reticulum] => PAS_chr2-2_0391_sp [cytoplasm]. PAS_chr2-2_0391_export sp to cytosol, no gene assigned.
- 8 Ubiquitin_for_Transfer [cytoplasm] + PAS_chr2-2_0391_M9_misf_G5 [endoplasmic reticulum] => 8 Ubiquitin [cytoplasm] + PAS_chr2-2_0391_M9_misf_G6 [cytoplasm]. PAS_chr2-2_0391_M9_Survaliancecplx formation of misfoled protein_Yos9p_Hrd1p_Hrd3p, no gene assigned.
- PAS_chr2-2_0391_M9_misf_G6 [cytoplasm] => 2 N-Acetyl-D-glucosamine 1-phosphate [cytoplasm] + 7 D-Mannose [endoplasmic reticulum] + PAS_chr2-2_0391_misfolding [cytoplasm]. PAS chr2-2 0391 M9 ERAD sec Dsk2p Rad23p Png1p Uba1p complex, no gene assigned.
- PAS_chr2-2_0391_M8_COP_coated [endoplasmic reticulum] => PAS_chr2-2_0391_M8_COP_coated [cytoplasm]. PAS_chr2-2_0391_M8_COPII_common_ERGLA_Sec12p_Sar1p_Sec23p_Sec24p_Erv29p COPII formation, no gene assigned.
- H2O [cytoplasm] + GTP [cytoplasm] + PAS_chr2-2_0391_M8_COP_coated [cytoplasm] => H+ [cytoplasm] + Phosphate [cytoplasm] + GDP [cytoplasm] + PAS_chr2-2_0391_M8 [Golgi]. PAS_chr2-2_0391_M8_COPII_common_ERGLA_Ypt1p_Uso1p_bug1p_Bet3p_Bet5p_Trs20p_Trs23p_Trs31p_Trs33p COPII fusion, no gene assigned.
- H2O [cytoplasm] + GTP [cytoplasm] + PAS_chr2-2_0391_M8_GNG_G4_mature [Golgi] => H+ [cytoplasm] + Phosphate [cytoplasm] + GDP [cytoplasm] + PAS_chr2-2_0391_folding [cell envelope]. PAS chr2-2 0391 M8 GNG G4 mature LDSV Arf1p Sec3p Sec5p Sec6p Sec8p Sec10p Sec15p Exo70p Exo84p Sec4p Chc1p Clc1p, no gene assigned.
- PAS_chr2-2_0391_folding [cell envelope] => NH4t_no_2_fwd_complex [cytoplasm]. NH4t_no_2_fwd_complex_formation, no gene assigned.
- PAS_chr2-2_0391_folding [cell envelope] => NH4t_no_2_rvs_complex [cytoplasm]. NH4t_no_2_rvs_complex_formation, no gene assigned.
- PAS_chr2-2_0401_peptide [cytoplasm] => PAS_chr2-2_0401_peptide [nucleus]. Importing PAS_chr2-2_0401 into n, no gene assigned.
- PAS_chr2-2_0401_subunit [nucleus] => PAS_chr2-2_0401_subunit [cytoplasm]. export PAS_chr2-2_0401 subunit from n, no gene assigned.
- PAS_chr2-2_0401_subunit [nucleus] => PAS_chr2-2_0401_subunit [cytoplasm]. export PAS_chr2-2_0401 subunit from n, no gene assigned.
- PAS_chr2-2_0407_peptide [cytoplasm] => PAS_chr2-2_0407_peptide [mitochondrion]. Importing PAS_chr2-2_0407 into m, no gene assigned.
- PAS_chr2-2_0407_subunit [mitochondrion] => PAS_chr2-2_0407_subunit [cytoplasm]. export PAS_chr2-2_0407 subunit from m, no gene assigned.
- PAS_chr2-2_0407_subunit [mitochondrion] => PAS_chr2-2_0407_subunit [cytoplasm]. export PAS_chr2-2_0407 subunit from m, no gene assigned.
- PAS_chr2-2_0420_peptide [cytoplasm] => PAS_chr2-2_0420_peptide [vacuolar membrane]. Importing PAS_chr2-2_0420 into vm, no gene assigned.
- PAS_chr2-2_0420_subunit [vacuolar membrane] => PAS_chr2-2_0420_subunit [cytoplasm]. export PAS_chr2-2_0420 subunit from vm, no gene assigned.
- PAS_chr2-2_0420_subunit [vacuolar membrane] => PAS_chr2-2_0420_subunit [cytoplasm]. export PAS_chr2-2_0420 subunit from vm, no gene assigned.
- PAS_chr2-2_0431_peptide [cytoplasm] => PAS_chr2-2_0431_peptide [nucleus]. Importing PAS_chr2-2_0431 into n, no gene assigned.

Subsystem: Transport